A KEGG organism pathway
Organism: Bacteroides fragilis 638R (Prokaryotes > Bacteria > Bacteroidota > Bacteroides)
Genes are placed on KEGG's reference pathway by orthology. The organism may not use every step.

## Genes
  BF638R_2970: putative transcription-repair coupling factor [K03723; EC 5.6.2.4]
  uvrA1 (BF638R_2628): UvrABC SOS-repair system protein excinuclease A [K03701]
  uvrA2 (BF638R_3184): UvrABC SOS-repair system protein excinuclease A [K03701]
  uvrB (BF638R_2636): UvrABC SOS-repair system protein B [K03702]
  uvrC (BF638R_0099): putative excinuclease UvrC protein [K03703]
  BF638R_2543: putative helicase [K03657; EC 5.6.2.4]
  BF638R_1348: putative ATP-dependent DNA helicase [K03657; EC 5.6.2.4]
  polA (BF638R_0091): putative DNA polymerase I [K02335; EC 2.7.7.7]
  ligA (BF638R_2445): putative DNA ligase [K01972; EC 6.5.1.2]

The pathway described above: Nucleotide excision repair - Bacteroides fragilis 638R
KEGG pathway bfg03420
Class: Genetic Information Processing > Replication and repair
